A KEGG organism pathway
Organism: Mycobacterium sp. JS623 (Prokaryotes > Bacteria > Actinomycetota > Mycobacterium)
Derived from the reference map by orthology, which does not show that the pathway is active here.

Reaction sequence 1
1. Triacylglycerol => 1,2-Diacyl-sn-glycerol. Triacylglycerol + H2O <=> 1,2-Diacyl-sn-glycerol + Fatty acid (R02250, EC 3.1.1.3). Catalysed by triacylglycerol lipase: Mycsm_04335.
2. 1,2-Diacyl-sn-glycerol => 1-Acylglycerol. 1,2-Diacyl-sn-glycerol + H2O <=> 1-Acylglycerol + Fatty acid (R02687, EC 3.1.1.3). Catalysed by triacylglycerol lipase: Mycsm_04335.
3. 1-Acylglycerol => Glycerol. 1-Acylglycerol + H2O <=> Glycerol + Fatty acid (R01351, EC 3.1.1.23). Catalysed by acylglycerol lipase: Mycsm_00106.

Further reactions
sn-Glycerol 3-phosphate => 1-Acyl-sn-glycerol 3-phosphate. sn-Glycerol 3-phosphate + Acyl-CoA <=> 1-Acyl-sn-glycerol 3-phosphate + CoA (R00851, EC 2.3.1.15). Catalysed by glycerol-3-phosphate O-acyltransferase: Mycsm_04306, Mycsm_04692.
1-Acyl-sn-glycerol 3-phosphate => Phosphatidate. Phosphatidate + CoA <=> 1-Acyl-sn-glycerol 3-phosphate + Acyl-CoA (R02241, EC 2.3.1.51). Catalysed by 1-acyl-sn-glycerol-3-phosphate acyltransferase: Mycsm_03883, Mycsm_02062.
1,2-Diacyl-sn-glycerol => Triacylglycerol. Triacylglycerol + CoA <=> 1,2-Diacyl-sn-glycerol + Acyl-CoA (R02251, EC 2.3.1.20). Catalysed by wax synthase / diacylglycerol O-acyltransferase: Mycsm_02406, Mycsm_04548, Mycsm_03936, Mycsm_01598, Mycsm_00158, Mycsm_04308, Mycsm_04697, Mycsm_01402, Mycsm_00785; diacylglycerol O-acyltransferase / trehalose O-mycolyltransferase / mycolyltransferase Ag85: Mycsm_05403, Mycsm_03380, Mycsm_05355, Mycsm_06192, Mycsm_06193, Mycsm_03189, Mycsm_05118, Mycsm_01563, Mycsm_03306, Mycsm_03141.
sn-Glycerol 3-phosphate => Glycerol. sn-Glycerol 3-phosphate + H2O <=> Glycerol + Orthophosphate (R00841, EC 3.1.3.21). Catalysed by glycerol-1-phosphatase: Mycsm_03108.
Glycerol => sn-Glycerol 3-phosphate. ATP + Glycerol <=> ADP + sn-Glycerol 3-phosphate (R00847, EC 2.7.1.30). Catalysed by glycerol kinase: Mycsm_06022.
1,2-Diacyl-sn-glycerol => Phosphatidate. ATP + 1,2-Diacyl-sn-glycerol <=> ADP + Phosphatidate (R02240, EC 2.7.1.107). Catalysed by diacylglycerol kinase (ATP): Mycsm_03989.
Digalactosyl-diacylglycerol => 1,2-Diacyl-3-beta-D-galactosyl-sn-glycerol. Digalactosyl-diacylglycerol + H2O <=> 1,2-Diacyl-3-beta-D-galactosyl-sn-glycerol + D-Galactose (R04470, EC 3.2.1.22). Catalysed by alpha-galactosidase: Mycsm_05489.
Glycerone => Glycerone phosphate. Phosphoenolpyruvate + Glycerone <=> Pyruvate + Glycerone phosphate (R01012, EC 2.7.1.121). Catalysed by phosphoenolpyruvate---glycerone phosphotransferase subunit DhaK: Mycsm_01720; phosphoenolpyruvate---glycerone phosphotransferase subunit DhaL: Mycsm_01719.
D-Glyceraldehyde <=> D-Glycerate. D-Glyceraldehyde + NAD+ + H2O <=> D-Glycerate + NADH + H+ (R01752, EC 1.2.1.3). Catalysed by aldehyde dehydrogenase (NAD+): Mycsm_00051, Mycsm_02123, Mycsm_05371, Mycsm_05677, Mycsm_04699, Mycsm_02326, Mycsm_03185, Mycsm_00174, Mycsm_04464.
D-Glycerate => 2-Phospho-D-glycerate. D-Glycerate + ATP <=> 2-Phospho-D-glycerate + ADP (R08572, EC 2.7.1.165). Catalysed by glycerate 2-kinase: Mycsm_03907, Mycsm_01517.
Glycerol <=> D-Glyceraldehyde. Glycerol + NADP+ <=> D-Glyceraldehyde + NADPH + H+ (R01041, EC 1.1.1.2). Catalysed by alcohol dehydrogenase (NADP+): Mycsm_02182.

This pathway is Glycerolipid metabolism - Mycobacterium sp. JS623.
KEGG pathway msa00561
Class: Metabolism > Lipid metabolism

Modules complete in this genome
Acylglycerol degradation (M00098)
